One subsystem of Model Exported from COBRA Toolbox (emilpaulitz/PCM), a genome-scale metabolic model of an organism or community that the file does not name: 8 reactions and 31 genes.

- 2-Phosphoglycerate <-> H2O, water + Phosphoenolpyruvate in the chloroplast. 2-phospho-D-glycerate hydro-lyase (phosphoenolpyruvate-forming) (EC 4.2.1.11), encoded by KIW84_010695 or lcl_JAMSHJ010000001.1_prot_KAI5441328.1_1004.
- Adenosine 5-diphosphate + Phosphoenolpyruvate + H+, proton -> Adenosine 5-triphosphate + Pyruvate in the chloroplast. Pyr kinase (EC 2.7.1.40), encoded by (lcl_JAMSHJ010000001.1_prot_KAI5443860.1_3535 and lcl_JAMSHJ010000006.1_prot_KAI5397783.1_5136) or (lcl_JAMSHJ010000006.1_prot_KAI5397783.1_5136 and lcl_JAMSHJ010000001.1_prot_KAI5443859.1_3536).
- Adenosine 5-triphosphate + H+, proton + D-Fructose 6-phosphate -> Adenosine 5-diphosphate + Fructose 1,6-bisphosphate in the chloroplast. ATP:D-fructose-6-phosphate 1-phosphotransferase (EC 2.7.1.11), encoded by KIW84_023017 or KIW84_043441 or KIW84_064640 or lcl_JAMSHJ010000004.1_prot_KAI5419269.1_4945 or lcl_JAMSHJ010000006.1_prot_KAI5399357.1_6711.
- Adenosine 5-triphosphate + 3-Phosphoglycerate <-> Adenosine 5-diphosphate + 3-Phospho-D-glyceroyl phosphate in the chloroplast. ATP:3-phospho-D-glycerate 1-phosphotransferase (EC 2.7.2.3), encoded by KIW84_010283 or lcl_JAMSHJ010000001.1_prot_KAI5440752.1_428 or lcl_JAMSHJ010000001.1_prot_KAI5440753.1_429 or lcl_JAMSHJ010000001.1_prot_KAI5440754.1_430.
- NAD+ + Orthophosphate + Glyceraldehyde 3-phosphate <-> NADH + H+, proton + 3-Phospho-D-glyceroyl phosphate in the chloroplast. D-glyceraldehyde-3-phosphate:NAD+ oxidoreductase (phosphorylating) (EC 1.2.1.12, 1.2.1.59), encoded by KIW84_010293 or KIW84_033057 or lcl_JAMSHJ010000001.1_prot_KAI5440765.1_441 or lcl_JAMSHJ010000003.1_prot_KAI5425601.1_1991.
- Fructose 1,6-bisphosphate <-> 4 H+, proton + Dihydroxyacetone phosphate + Glyceraldehyde 3-phosphate in the chloroplast. D-fructose-1,6-bisphosphate D-glyceraldehyde-3-phosphate-lyase (glycerone-phosphate-forming) (EC 4.1.2.13), encoded by KIW84_065976 or KIW84_074187 or KIW84_074188 or lcl_JAMSHJ010000006.1_prot_KAI5401327.1_8680 or lcl_JAMSHJ010000007.1_prot_KAI5388394.1_5990 or lcl_JAMSHJ010000007.1_prot_KAI5388395.1_5992 or lcl_JAMSHJ010000007.1_prot_KAI5388396.1_5991.
- Glyceraldehyde 3-phosphate <-> Dihydroxyacetone phosphate in the chloroplast. D-glyceraldehyde-3-phosphate aldose-ketose-isomerase (EC 5.3.1.1), encoded by KIW84_031555 or lcl_JAMSHJ010000003.1_prot_KAI5425780.1_2170.
- 2-Phosphoglycerate <-> 3-Phosphoglycerate in the chloroplast. D-phosphoglycerate 2,3-phosphomutase (EC 5.4.2.11, 5.4.2.12), encoded by KIW84_053977 or lcl_JAMSHJ010000005.1_prot_KAI5407947.1_5741 or lcl_JAMSHJ010000005.1_prot_KAI5407948.1_5740 or lcl_JAMSHJ010000007.1_prot_KAI5384409.1_2005.

Subsystem: MetaCyc:glycolysis IV